Glyoxylate and dicarboxylate metabolism in Corynebacterium pseudotuberculosis (strain C231)
Subsystem of Path2Models BMID000000142536, a genome-scale metabolic model of Corynebacterium pseudotuberculosis (strain C231). It holds 14 reactions and 17 genes.
The model assigns no subsystems; reactions are grouped by the KEGG pathway of their KEGG reaction, so a group may be only a fragment of its pathway. Arrows are two-way because the pipeline did not curate directions.

1. isocitrate hydro-lyase (cis-aconitate-forming), EC 4.2.1.3
   H2O + cis-aconitate(3-) <=> isocitrate(3-)  (intracellular)
   Genes: CpC231_1074

2. citrate hydro-lyase (cis-aconitate-forming), EC 4.2.1.3, 4.2.1.4
   H2O + cis-aconitate(3-) <=> citrate  (intracellular)
   Genes: CpC231_1074

3. acetyl-CoA:oxaloacetate C-acetyltransferase (thioester-hydrolysing), EC 2.3.3.1, 2.3.3.3, 4.1.3.7
   H2O + acetyl-CoA(4-) + oxaloacetate <=> H(+) + CoA + citrate  (intracellular)
   Genes: CpC231_0605 or CpC231_0650 or CpC231_1157

4. L-Glutamate:ammonia ligase (ADP-forming), EC 6.3.1.2
   H(+) + L-glutamine zwitterion + ADP + phosphate <=> NH4(+) + ATP + L-glutamate  (intracellular)
   Genes: CpC231_1443 or CpC231_1482

5. glycine synthase, EC 1.4.4.2, 1.8.1.4, 2.1.2.10
   glycine + (6S)-5,6,7,8-tetrahydrofolate + NAD(+) <=> NADH(2-) + CO(2) + NH4(+) + (6R)-5,10-methylenetetrahydrofolate  (intracellular)
   Genes: CpC231_1437 or CpC231_1436

6. 5,10-Methylenetetrahydrofolate:glycine hydroxymethyltransferase, EC 2.1.2.1
   (6R)-5,10-methylenetetrahydrofolate + H2O + glycine <=> L-serine + (6S)-5,6,7,8-tetrahydrofolate  (intracellular)
   Genes: CpC231_0727 or CpC231_1436

7. L-Serine:glyoxylate aminotransferase, EC 2.6.1.45
   L-serine + glyoxylate <=> glycine + 3-hydroxypyruvate  (intracellular)
   Genes: CpC231_0727

8. (S)-malate:NAD+ oxidoreductase, EC 1.1.1.299, 1.1.1.37, 1.1.1.38
   H(+) + NADH(2-) + oxaloacetate <=> NAD(+) + (S)-malate  (intracellular)
   Genes: CpC231_1596

9. ATP:(R)-glycerate 3-phosphotransferase, EC 2.7.1.31
   H(+) + 3-phospho-D-glycerate + ADP <=> D-glycerate + ATP  (intracellular)
   Genes: CpC231_1339

10. (R)-Methylmalonyl-CoA CoA-carbonylmutase, EC 5.4.99.2
   succinyl-CoA(5-) <=> (R)-methylmalonyl-CoA(5-)  (intracellular)
   Genes: CpC231_1062 or CpC231_1063

11. Methylmalonyl-CoA epimerase, EC 5.1.99.1
   (R)-methylmalonyl-CoA(5-) <=> (S)-methylmalonyl-CoA(5-)  (intracellular)
   Genes: CpC231_0853

12. Propanoyl-CoA:carbon-dioxide ligase (ADP-forming), EC 6.4.1.3
   H(+) + (S)-methylmalonyl-CoA(5-) + ADP + phosphate <=> ATP + bicarbonate + propionyl-CoA(4-)  (intracellular)
   Genes: CpC231_0490 or CpC231_0491

13. hydrogen-peroxide:hydrogen-peroxide oxidoreductase, EC 1.11.1.21, 1.11.1.6
   2 H2O + dioxygen <=> 2 hydrogen peroxide  (intracellular)
   Genes: CpC231_0176

14. (2S)-ethylmalonyl-CoA epimerase, EC 5.1.99.1
   (2S)-ethylmalonyl-CoA <=> (S)-ethylmalonyl-CoA  (intracellular)
   Genes: CpC231_0853

Genes: CpC231_1074, CpC231_0605, CpC231_0650, CpC231_1157, CpC231_1596, CpC231_1443, CpC231_1482, CpC231_1339, CpC231_0727, CpC231_1436, CpC231_1062, CpC231_1063, CpC231_0853, CpC231_0490, CpC231_0491, CpC231_1437, CpC231_0176